AGORA2 Escherichia coli 96 0939: Vitamin B6 metabolism
Organism: Escherichia coli 96 0939
15 reactions and 20 genes.

- D-Erythrose 4-phosphate + H2O + NAD+ ⇌ 4-Phospho-D-erythronate + 2 H+ + NADH in the cytosol. Erythrose 4-phosphate dehydrogenase (EC 1.2.1.72), encoded by (BE40_RS15870 or BE40_RS13955) or (BE40_RS07315 or WP_000218480.1).
- 4-Phospho-D-erythronate + NAD+ ⇌ H+ + NADH + 2-Oxo-3-hydroxy-4-phosphobutanoate in the cytosol. Erythronate 4-phosphate (4per) dehydrogenase (EC 1.1.1.290), encoded by 1005412.3.3146_3.peg.
- L-glutamate + 2-Oxo-3-hydroxy-4-phosphobutanoate ⇌ 2-Oxoglutarate + O-Phospho-4-hydroxy-L-threonine in the cytosol. O-Phospho-4-hydroxy-L-threonine:2-oxoglutarate aminotransferase (EC 2.6.1.52), encoded by 1005412.3.2922.peg.
- H2O + O-Phospho-4-hydroxy-L-threonine → 4-Hydroxy-L-threonine + phosphate in the cytosol. 4-Hydroxy-L-threonine synthase (EC 4.2.3.1), encoded by WP_000781063.1 or BE40_RS24305.
- NAD+ + O-Phospho-4-hydroxy-L-threonine ⇌ 2-Amino-3-oxo-4-phosphonooxybutyrate + H+ + NADH in the cytosol. NAD-dependent threonine 4-phosphate dehydrogenase (EC 1.1.1.262), encoded by 1005412.3.222_6.peg.
- 2-Amino-3-oxo-4-phosphonooxybutyrate + H+ → 3-Amino-2-oxopropyl phosphate + CO2 in the cytosol. 4-hydroxythreonine-4-phosphate dehydrogenase (EC 1.1.1.262), encoded by BE40_RS24070.
- 3-Amino-2-oxopropyl phosphate + 1-deoxy-D-xylulose 5-phosphate → 2 H2O + H+ + Pyridoxine 5-phosphate + phosphate in the cytosol. pyridoxine 5-phosphate synthase (EC 2.6.99.2), encoded by 1005412.3.3440.peg.
- O2 + Pyridoxine 5-phosphate → Hydrogen peroxide + Pyridoxal 5-phosphate in the cytosol. Pyridoxine 5-Phosphate Oxidase (EC 1.4.3.5), encoded by 1005412.3.2203.peg.
- H2O + Pyridoxal 5-phosphate → phosphate + Pyridoxal in the cytosol. Pyridoxal 5-Phosphate Phosphatase (EC 3.1.3.74), encoded by 1005412.3.1026_16.peg.
- ATP + Pyridoxal → ADP + H+ + Pyridoxal 5-phosphate in the cytosol. Pyridoxal Kinase (EC 2.7.1.35), encoded by 1005412.3.2201_11.peg or 1005412.3.3243_11.peg.
- NAD+ + Pyridoxine 5-phosphate → H+ + NADH + Pyridoxal 5-phosphate in the cytosol. pyridoxine 5-phosphate oxidase (anaerboic (EC 1.4.3.5), no gene assigned.
- NAD+ + O-Phospho-4-hydroxy-L-threonine ⇌ 3-Amino-2-oxopropyl phosphate + CO2 + NADH in the cytosol. 4-(phosphonooxy)threonine:NAD oxidoreductase, encoded by BE40_RS24070.
- ATP + Pyridoxamine → ADP + H+ + Pyridoxamine 5-phosphate in the cytosol. Pyridoxamine Kinase (EC 2.7.1.35), encoded by (BE40_RS09890 or BE40_RS14665) or (WP_000241671.1 or BE40_RS24310).
- H2O + O2 + Pyridoxamine 5-phosphate → Hydrogen peroxide + Ammonium + Pyridoxal 5-phosphate in the cytosol. Pyridoxamine 5-Phosphate Oxidase (EC 1.4.3.5), encoded by BE40_RS14655.
- ATP + Pyridoxine → ADP + H+ + Pyridoxine 5-phosphate in the cytosol. Pyridoxine Kinase (EC 2.7.1.35), encoded by (BE40_RS14665 or BE40_RS09890) or (BE40_RS24310 or WP_000241671.1).